AGORA2 Blautia torques ERR1203943: Pyruvate metabolism
Organism: Blautia torques ERR1203943
16 reactions and 21 genes.

1. acetaldehyde dehydrogenase (acetylating) (ACALD), EC 1.2.1.10
   Acetaldehyde + CoA + NAD+ ⇌ Acetyl-CoA + H+ + NADH  (cytosol)
   Genes: ERR1203943.contigs.RAST.CDS.531

2. Acetyl-CoA:carbon-dioxide ligase (ADP-forming) (ACCOACL), EC 6.4.1.2
   Acetyl-CoA + Carboxybiotin-carboxyl-carrier protein → Holocarboxylase (biotin covalent bound to Lys residue of apoC) + Malonyl-CoA  (cytosol)
   Genes: (ERR1203943.contigs.RAST.CDS.8 or ERR1203943.contigs.RAST.CDS.604) and ERR1203943.contigs.RAST.CDS.8

3. Pyruvate-flavodoxin oxidoreductase (EC 1.2.7.-) (POR4), EC 1.2.7.1
   Acetyl-CoA + CO2 + Reduced ferredoxin ⇌ CoA + Oxidized ferredoxin + H+ + Pyruvate  (cytosol)
   Genes: ERR1203943.contigs.RAST.CDS.867

4. D-Lactate Dehydrogenase (LDH_D), EC 1.1.1.28
   D-lactate + NAD+ ⇌ H+ + NADH + Pyruvate  (cytosol)
   Genes: ERR1203943.contigs.RAST.CDS.1888

5. pyruvate formate lyase (PFL), EC 2.3.1.54
   CoA + Pyruvate → Acetyl-CoA + Formate  (cytosol)
   Genes: (ERR1203943.contigs.RAST.CDS.1424 or ERR1203943.contigs.RAST.CDS.2662) or (ERR1203943.contigs.RAST.CDS.2660 or ERR1203943.contigs.RAST.CDS.1423)

6. phosphotransacetylase (PTAr), EC 2.3.1.8
   Acetyl-CoA + phosphate ⇌ Acetyl phosphate + CoA  (cytosol)
   Genes: ERR1203943.contigs.RAST.CDS.2387

7. acetate kinase (ACKr), EC 2.7.2.1
   Acetate + ATP ⇌ Acetyl phosphate + ADP  (cytosol)
   Genes: ERR1203943.contigs.RAST.CDS.2386

8. acylphosphatase (2) (ACYP_2), EC 3.6.1.7
   Acetyl phosphate + H2O → Acetate + H+ + phosphate  (cytosol)
   Genes: ERR1203943.contigs.RAST.CDS.484

9. alcohol dehydrogenase (glycerol) (ALCD19), EC 1.1.1.1
   D-Glyceraldehyde + H+ + NADH ⇌ Glycerol + NAD+  (cytosol)
   Genes: ERR1203943.contigs.RAST.CDS.2739 or ERR1203943.contigs.RAST.CDS.1035 or ERR1203943.contigs.RAST.CDS.531

10. alcohol dehydrogenase (butanol) (ALCD4), EC 1.1.1.-
   butanol + NAD+ ⇌ Butanal + H+ + NADH  (cytosol)
   Genes: unknown gene and ERR1203943.contigs.RAST.CDS.2767

11. Malic Enzyme (NADP) (ME2), EC 1.1.1.40
   L-malate + NADP+ → CO2 + NADPH + Pyruvate  (cytosol)
   Genes: ERR1203943.contigs.RAST.CDS.771

12. Methylglyoxal Synthase (MGSA), EC 4.2.3.3
   Dihydroxyacetone phosphate → methylglyoxal + phosphate  (cytosol)
   Genes: ERR1203943.contigs.RAST.CDS.1031 or ERR1203943.contigs.RAST.CDS.1566

13. Lactoylglutathione Lyase (LGTHL), EC 4.4.1.5
   Reduced glutathione + methylglyoxal → (R)-S-lactoylglutathionate(1-)  (cytosol)
   Genes: ERR1203943.contigs.RAST.CDS.2092 or ERR1203943.contigs.RAST.CDS.2608

14. Hydroxyacylglutathione Hydrolase (GLYOX), EC 3.1.2.6
   H2O + (R)-S-lactoylglutathionate(1-) → Reduced glutathione + H+ + D-lactate  (cytosol)
   Genes: ERR1203943.contigs.RAST.CDS.363

15. D-Lactate dehydrogenase irreversible (D_LACD), EC 1.1.2.4, 1.1.2.5
   2 Ferricytochrome c + D-lactate → 2 Ferrocytochrome C + 2 H+ + Pyruvate  (cytosol)
   Genes: ERR1203943.contigs.RAST.CDS.1888

16. D-lactate dehydrogenase (LDH_D2), EC 1.1.2.4
   D-lactate + Ubiquinone-8 → Pyruvate + Ubiquinol-8  (cytosol)
   Genes: ERR1203943.contigs.RAST.CDS.1888